2702.154 (emmamglass/Gardnerella_Pangenome): Riboflavin metabolism
Organism: Gardnerella vaginalis
4 reactions and 3 genes.
The model file names no subsystems; reactions are grouped by the subsystem or pathway that their identifiers have in BiGG, VMH, KEGG or MetaCyc, so a group may be only a fragment of its pathway.
Identifiers like gvg:HMPREF0421_20346 are KEGG genes, often of other species, which seem to stand in for this genome's matching genes.

1. ATP:riboflavin 5'-phosphotransferase, EC 2.7.1.26
   Riboflavin + ATP <=> FMN + ADP  (cytosol)
   Genes: gvg:HMPREF0421_20346 or sbr:SY1_23010

2. ATP:FMN adenylyltransferase, EC 2.7.7.2
   ATP + FMN => FAD + PPi  (cytosol)
   Genes: gvg:HMPREF0421_20346 or sbr:SY1_23010

3. 5-amino-6-(5-phosphoribitylamino)uracil phosphatase, EC 3.1.3.-, 3.1.3.104
   5-Amino-6--5-phosphoribitylaminouracil + H2O => 4--1-D-Ribitylamino-5-aminouracil + Phosphate  (cytosol)
   Genes: clt:CM240_0372

4. FAD nucleotidohydrolase, EC 3.6.1.18, 3.6.1.9
   FAD + H2O => FMN + AMP + 2 H+  (cytosol)

Genes: gvg:HMPREF0421_20346, sbr:SY1_23010, clt:CM240_0372